AGORA 1.03 Bifidobacterium scardovii JCM 12489 = DSM 13734: Histidine metabolism
Organism: Bifidobacterium scardovii JCM 12489 = DSM 13734
14 reactions and 16 genes.

1. ATP phosphoribosyltransferase, EC 2.4.2.17
   ATP + 5-Phospho-alpha-D-ribose 1-diphosphate → Diphosphate + 1-(5-Phosphoribosyl)-ATP  (cytosol)
   Genes: g.239975.CDS.2411

2. phosphoribosyl-ATP pyrophosphatase, EC 3.6.1.31
   H2O + 1-(5-Phosphoribosyl)-ATP → H+ + Diphosphate + 1-(5-Phosphoribosyl)-AMP  (cytosol)
   Genes: g.239975.CDS.2064 and g.239975.CDS.2173

3. phosphoribosyl-AMP cyclohydrolase, EC 3.5.4.19
   H2O + 1-(5-Phosphoribosyl)-AMP → 1-(5-Phosphoribosyl)-5-[(5-phosphoribosylamino)methylideneamino]imidazole-4-carboxamide  (cytosol)
   Genes: g.239975.CDS.2173 and g.239975.CDS.2064

4. 1-(5-phosphoribosyl)-5-[(5-phosphoribosylamino)methylideneamino)imidazole-4-carboxamide isomerase, EC 5.3.1.16
   1-(5-Phosphoribosyl)-5-[(5-phosphoribosylamino)methylideneamino]imidazole-4-carboxamide ⇌ 5-[(5-phospho-1-deoxyribulos-1-ylamino)methylideneamino]-1-(5-phosphoribosyl)imidazole-4-carboxamide  (cytosol)
   Genes: g.239975.CDS.1609

5. Imidazole-glycerol-3-phosphate synthase, EC 2.4.2.-, 4.1.3.-, 4.3.2.
   L-glutamine + 5-[(5-phospho-1-deoxyribulos-1-ylamino)methylideneamino]-1-(5-phosphoribosyl)imidazole-4-carboxamide → 5-Amino-1-(5-Phospho-D-ribosyl)imidazole-4-carboxamide + D-erythro-1-(Imidazol-4-yl)glycerol 3-phosphate + L-glutamate(1-) + H+  (cytosol)
   Genes: g.239975.CDS.1757 and g.239975.CDS.2145

6. imidazoleglycerol-phosphate dehydratase, EC 4.2.1.19
   D-erythro-1-(Imidazol-4-yl)glycerol 3-phosphate → H2O + 3-(Imidazol-4-yl)-2-oxopropyl phosphate  (cytosol)
   Genes: g.239975.CDS.1293 or g.239975.CDS.2161

7. Histidinol-phosphate aminotransferase (EC 2.6.1.9)
   2-Oxoglutarate + L-Histidinol phosphate ⇌ L-glutamate(1-) + 3-(Imidazol-4-yl)-2-oxopropyl phosphate  (cytosol)
   Genes: (g.239975.CDS.1191 or g.239975.CDS.85) and (g.239975.CDS.154 or g.239975.CDS.85)

8. formimidoylglutamase, EC 3.5.3.8
   N-Formimidoyl-L-glutamate + H2O + H+ → Formamide + L-glutamate(1-)  (cytosol)
   Genes: g.239975.CDS.301

9. histidinol dehydrogenase, EC 1.1.1.23
   H2O + L-Histidinol + 2 NAD+ → 3 H+ + L-histidine + 2 NADH  (cytosol)
   Genes: g.239975.CDS.1549

10. Histidine Decarboxylase, EC 4.1.1.22, 4.1.1.28
   H+ + L-histidine → CO2 + histamium  (cytosol)
   Genes: g.239975.CDS.1373

11. L-histidinol:NAD+ oxidoreductase
   L-Histidinol + NAD+ ⇌ H+ + L-Histidinal + NADH  (cytosol)
   Genes: g.239975.CDS.1549 or g.239975.CDS.1549

12. L-histidinal:NAD+ oxidoreductase
   H2O + L-Histidinal + NAD+ → 2 H+ + L-histidine + NADH  (cytosol)
   Genes: g.239975.CDS.1549 or g.239975.CDS.1549

13. Imidazole Acetaldeyde Dehydrogenase, EC 1.2.1.3
   H2O + imidazole-4-acetaldehyde + NAD+ → 2 H+ + imidazol-4-ylacetate + NADH  (cytosol)
   Genes: g.239975.CDS.2026

14. iad[c] amidohydrolase
   H2O + Indole-3-acetamide → indole-3-acetate + Ammonium  (cytosol)
   Genes: g.239975.CDS.1085